Pentose phosphate pathway in Ligilactobacillus salivarius
Subsystem of Lactobacillus salivarius strain BCRC 14759 (Tjmoutinho/Lactobacillus), a genome-scale metabolic model of Ligilactobacillus salivarius. It holds 13 reactions and 16 genes.
The model file names no subsystems; reactions are grouped by the subsystem or pathway that their identifiers have in BiGG, VMH, KEGG or MetaCyc, so a group may be only a fragment of its pathway.

reaction | equation | compartment | EC | gene rule | PMID
ATP:D-ribose 5-phosphotransferase | ATP + D-Ribose <=> ADP + H+ + ribose-5-phosphate | cytosol | 2.7.1.15 | 1624__SBML_DOTqSBML_DOT__peg_._1051 | -
ATP:D-ribose-5-phosphate diphosphotransferase | ATP + ribose-5-phosphate <=> AMP + H+ + PRPP | cytosol | 2.7.6.1 | 1624__SBML_DOTqSBML_DOT__peg_._563 or 1624__SBML_DOTqSBML_DOT__peg_._938 | -
Sedoheptulose-7-phosphate:D-glyceraldehyde-3-phosphate glycolaldehyde transferase | Glyceraldehyde3-phosphate + Sedoheptulose7-phosphate <=> ribose-5-phosphate + D-Xylulose5-phosphate | cytosol | 2.2.1.1 | 1624__SBML_DOTqSBML_DOT__peg_._1855 | -
D-Ribose 1,5-phosphomutase | Ribose 1-phosphate <=> ribose-5-phosphate | cytosol | 5.4.2.2, 5.4.2.7 | 1624__SBML_DOTqSBML_DOT__peg_._234 | -
D-Ribulose-5-phosphate 3-epimerase | D-Ribulose5-phosphate <=> D-Xylulose5-phosphate | cytosol | 5.1.3.1 | 1624__SBML_DOTqSBML_DOT__peg_._1664 or 1624__SBML_DOTqSBML_DOT__peg_._523 | -
D-Xylulose 5-phosphate D-glyceraldehyde-3-phosphate-lyase (adding phosphate; acetyl-phosphate-forming) | Phosphate + D-Xylulose5-phosphate => H2O + Glyceraldehyde3-phosphate + Acetylphosphate | cytosol | 4.1.2.22, 4.1.2.9 | 1624__SBML_DOTqSBML_DOT__peg_._1865 or 1624__SBML_DOTqSBML_DOT__peg_._451 | -
sedoheptulose-7-phosphate:D-glyceraldehyde-3-phosphate glyceronetransferase | Glyceraldehyde3-phosphate + Sedoheptulose7-phosphate <=> D-fructose-6-phosphate + D-Erythrose4-phosphate | cytosol | 2.2.1.2 | 1624__SBML_DOTqSBML_DOT__peg_._1804 or 1624__SBML_DOTqSBML_DOT__peg_._1856 | -
ATP:2-dehydro-3-deoxy-D-gluconate 6-phosphotransferase | ATP + 2-keto-3-deoxygluconate <=> ADP + H+ + 2-Keto-3-deoxy-6-phosphogluconate | cytosol | 2.7.1.178, 2.7.1.45 | 1624__SBML_DOTqSBML_DOT__peg_._539 | -
ATP:(R)-glycerate 2-phosphotransferase | ATP + Glycerate <=> ADP + H+ + 2-Phospho-D-glycerate | cytosol | 2.7.1.-, 2.7.1.165, 2.7.1.31 | 1624__SBML_DOTqSBML_DOT__peg_._609 | -
Deoxyribokinase | ADP + H+ + deoxyribose-5-phosphate <=> ATP + Thyminose | cytosol | 2.7.1.15 | 1624__SBML_DOTqSBML_DOT__peg_._1051 | -
beta-D-Glucose-6-phosphate:NADP+ 1-oxoreductase | NADP + beta-D-Glucose 6-phosphate <=> NADPH + H+ + 6-phospho-D-glucono-1-5-lactone | cytosol | 1.1.1.49 | 1624__SBML_DOTqSBML_DOT__peg_._1093 | -
6-Phospho-D-glucono-1,5-lactone lactonohydrolase | H2O + 6-phospho-D-glucono-1-5-lactone => H+ + 6-Phospho-D-gluconate | cytosol | 3.1.1.31 | 1624__SBML_DOTqSBML_DOT__peg_._115 | -
6-Phospho-D-gluconate:NADP+ 2-oxidoreductase (decarboxylating) | NADP + 6-Phospho-D-gluconate => NADPH + CO2 + D-Ribulose5-phosphate | cytosol | 1.1.1.351, 1.1.1.44 | 1624__SBML_DOTqSBML_DOT__peg_._1273 | -

Genes: 1624__SBML_DOTqSBML_DOT__peg_._1051, 1624__SBML_DOTqSBML_DOT__peg_._539, 1624__SBML_DOTqSBML_DOT__peg_._1664, 1624__SBML_DOTqSBML_DOT__peg_._523, 1624__SBML_DOTqSBML_DOT__peg_._609, 1624__SBML_DOTqSBML_DOT__peg_._115, 1624__SBML_DOTqSBML_DOT__peg_._1804, 1624__SBML_DOTqSBML_DOT__peg_._1856, 1624__SBML_DOTqSBML_DOT__peg_._563, 1624__SBML_DOTqSBML_DOT__peg_._938, 1624__SBML_DOTqSBML_DOT__peg_._1273, 1624__SBML_DOTqSBML_DOT__peg_._1865, 1624__SBML_DOTqSBML_DOT__peg_._451, 1624__SBML_DOTqSBML_DOT__peg_._1855, 1624__SBML_DOTqSBML_DOT__peg_._1093, 1624__SBML_DOTqSBML_DOT__peg_._234